Phosphatidylethanolamine Biosynthesis PE(20:1(11Z)/22:1(13Z)) (SMP0071791, PW072807)

Organism: Arabidopsis thaliana
Category: Metabolite Pathway / Metabolic

Summary
Phosphatidylethanolamines (PE) are a class of phospholipids that incorporate a phosphoric acid headgroup into a diacylglycerol backbone. They are the second most abundant phospholipid in eukaryotic cell membranes, and contrary to phosphatidylcholine, it is concentrated with phosphatidylserine in the cell membrane's inner leaflet. In Arabidopsis thaliana, there exist two phosphatidylethanolamine biosynthesis pathways. The first pathway consists of mainly enzymes localized to either the cytosol or the cell membrane. Cell membrane-localized enzymes in this pathway are not drawn as such for clarity. Instead, they are indicated with a dark green colour and appear to be free floating in the cytosol. This first pathway begins with serine decarboxylase catalyzing the biosynthesis of ethanolamine from serine. It requires pyridoxal 5'-phosphate as a cofactor. Next, choline/ethanolamine kinase, localized to the cell membrane, catalyzes the conversion of ethanolamine to phosphoethanolamine. Then ethanolamine-phosphate cytidylyltransferase, localized to the mitochondria outer membrane, catalyzes the conversion of phosphoethanolamine to CDP-ethanolamine. Last, choline/ethanolaminephosphotransferase, localized to the cell membrane, catalyzes phosphatidylethanolamine CDP-ethanolamine, respectively. The second pathway consists of mainly enzymes localized to the endoplasmic reticulum membrane (also depicted in dark green in the image. Beginning in the cytosol, glycerol-3-phosphate dehydrogenase [NAD(+)] catalyzes the interconversion of glycerone phosphate (from glycolysis) and glycerol 3-phosphate. After glycerol 3-phosphate enters the endoplasmic reticulum, glycerol-3-phosphate acyltransferase esterifies the acyl-group from acyl-CoA to the sn-1 position of glycerol-3-phosphate. Third, 1-acyl-sn-glycerol-3-phosphate acyltransferase 2 catalyzes the conversion of lysophosphatidic acid (LPA or 1-acyl-sn-glycerol 3-phosphate) into phosphatidic acid (PA or 1,2-diacyl-sn-glycerol 3-phosphate) by incorporating an acyl moiety at the 2nd position. Fourth, phosphatidate cytidylyltransferase catalyzes the conversion of a 1,2-diacyl-sn-glycerol 3-phosphate into a CDP-diacylglycerol. It requires a magnesium ion as a cofactor. Fifth, CDP-diacylglycerol--serine O-phosphatidyltransferase catalyzes the synthesis of phosphatidylserine from L-serine and a CDP-diacylglycerol. Last, phosphatidylserine decarboxylase catalyzes the formation of phosphatidylethanolamine from phosphatidylserine. It requires pyruvate as a cofactor.

Reactions
1. Hydrogen Ion + L-Serine => Ethanolamine + Carbon dioxide; enzyme: serine decarboxylase (EMB1075); EC 4.1.1.-
2. Ethanolamine + Adenosine triphosphate => Adenosine diphosphate + Hydrogen Ion + O-Phosphoethanolamine; enzyme: choline/ethanolamine kinase (CK1); EC 2.7.1.82
3. Cytidine triphosphate + O-Phosphoethanolamine => CDP-Ethanolamine + Pyrophosphate; enzyme: ethanolamine-phosphate cytidylyltransferase (PECT1); EC 2.7.7.14
4. NADH + Dihydroxyacetone phosphate + Hydrogen Ion <=> NAD + Glycerol 3-phosphate; enzyme: glycerol-3-phosphate dehydrogenase [NAD(+)] (GPDHC1); EC 1.1.1.8
5. Transport: Glycerol 3-phosphate [Cytosol] => Glycerol 3-phosphate [Endoplasmic Reticulum]
6. Gondoyl-CoA + Glycerol 3-phosphate => Coenzyme A + LPA(20:1(11Z)/0:0); enzyme: glycerol-3-phosphate acyltransferase 1 (GPAT1)
7. LPA(20:1(11Z)/0:0) + Erucoyl-CoA => Coenzyme A + PA(20:1(11Z)/22:1(13Z)); enzyme: 1-acyl-sn-glycerol-3-phosphate acyltransferase 2 (LPAT2)
8. Cytidine triphosphate + PA(20:1(11Z)/22:1(13Z)) => CDP-DG(20:1(11Z)/22:1(13Z)) + Pyrophosphate; enzyme: phosphatidate cytidylyltransferase 1 (CDS1)
9. L-Serine + CDP-DG(20:1(11Z)/22:1(13Z)) => Cytidine monophosphate + PS(20:1(11Z)/22:1(13Z)); enzyme: CDP-diacylglycerol--serine O-phosphatidyltransferase (PSS1)
10. PS(20:1(11Z)/22:1(13Z)) => Carbon dioxide + PE(20:1(11Z)/22:1(13Z)); enzyme: phosphatidylserine decarboxylase proenzyme 3 (PSD3)
11. Transport: PE(20:1(11Z)/22:1(13Z)) [Endoplasmic Reticulum] => PE(20:1(11Z)/22:1(13Z)) [Cytosol]
12. Water + PE(20:1(11Z)/22:1(13Z)) => Ethanolamine + PA(20:1(11Z)/22:1(13Z)); enzyme: phospholipase D alpha (PLDALPHA1)
13. Water + PE(20:1(11Z)/22:1(13Z)) => O-Phosphoethanolamine + DG(20:1(11Z)/22:1(13Z)/0:0); enzyme: non-specific phospholipase C4 (NPC4)
14. CDP-Ethanolamine + DG(20:1(11Z)/22:1(13Z)/0:0) => Cytidine monophosphate + PE(20:1(11Z)/22:1(13Z)); enzyme: choline/ethanolaminephosphotransferase 1 (AAPT1)

Linked pathways
Phosphatidylcholine Biosynthesis via O-Phosphoethanolamine; Glycolysis via Dihydroxyacetone phosphate

Proteins
choline/ethanolamine kinase (CK1, Q9M9H6); serine decarboxylase (EMB1075, Q9MA74); phospholipase D alpha (PLDALPHA1, Q38882); phosphatidylserine decarboxylase proenzyme 3 (PSD3, A4GNA8); non-specific phospholipase C4 (NPC4, Q9SRQ7); choline/ethanolaminephosphotransferase 1 (AAPT1, O82567); ethanolamine-phosphate cytidylyltransferase (PECT1, Q9ZVI9); CDP-diacylglycerol--serine O-phosphatidyltransferase (PSS1, F4HXY7); 1-acyl-sn-glycerol-3-phosphate acyltransferase 2 (LPAT2, Q8LG50); phosphatidate cytidylyltransferase 1 (CDS1, O04928); glycerol-3-phosphate dehydrogenase [NAD(+)] (GPDHC1, O22216); glycerol-3-phosphate acyltransferase 1 (GPAT1, Q9SHJ5)

Metabolites
Adenosine diphosphate; Adenosine triphosphate; CDP-DG(20:1(11Z)/22:1(13Z)); CDP-Ethanolamine; Carbon dioxide; Coenzyme A; Cytidine monophosphate; Cytidine triphosphate; DG(20:1(11Z)/22:1(13Z)/0:0); Dihydroxyacetone phosphate; Erucoyl-CoA; Ethanolamine; Glycerol 3-phosphate; Gondoyl-CoA; Hydrogen Ion; L-Serine; LPA(20:1(11Z)/0:0); NAD; NADH; O-Phosphoethanolamine; PA(20:1(11Z)/22:1(13Z)); PE(20:1(11Z)/22:1(13Z)); PS(20:1(11Z)/22:1(13Z)); Pyrophosphate; Water

References
PMID 21554450, PMID 15772283, PMID 22791820, PMID 23995083, PMID 15147879, PMID 11130712, PMID 27862469, PMID 14593172